A KEGG organism pathway
Organism: Elizabethkingia miricola (Prokaryotes > Bacteria > Bacteroidota > Elizabethkingia)
Derived from the reference map by orthology, which does not show that the pathway is active here.

Reaction sequence 1:
Step 1: L-Glutamate => L-Glutamyl-tRNA(Glu). tRNA(Glu) + L-Glutamate + ATP <=> L-Glutamyl-tRNA(Glu) + Diphosphate + AMP (R05578, EC 6.1.1.17, 6.1.1.24). Catalysed by glutamyl-tRNA synthetase: gltX (VO54_02340).
Step 2: L-Glutamyl-tRNA(Glu) => (S)-4-Amino-5-oxopentanoate. L-Glutamyl-tRNA(Glu) + NADPH + H+ <=> (S)-4-Amino-5-oxopentanoate + tRNA(Glu) + NADP+ (R04109, EC 1.2.1.70). Catalysed by glutamyl-tRNA reductase: hemA (VO54_02698).
Step 3: (S)-4-Amino-5-oxopentanoate => 5-Aminolevulinate. 5-Aminolevulinate <=> (S)-4-Amino-5-oxopentanoate (R02272, EC 5.4.3.8). Catalysed by glutamate-1-semialdehyde 2,1-aminomutase: hemL (VO54_01927).
Step 4: 5-Aminolevulinate => Porphobilinogen. 2 5-Aminolevulinate <=> Porphobilinogen + 2 H2O (R00036, EC 4.2.1.24). Catalysed by porphobilinogen synthase: hemB (VO54_01975).
Step 5: Porphobilinogen => Hydroxymethylbilane. 4 Porphobilinogen + H2O <=> Hydroxymethylbilane + 4 Ammonia (R00084, EC 2.5.1.61). Catalysed by hydroxymethylbilane synthase: hemC (VO54_02697).
Step 6: Hydroxymethylbilane => Uroporphyrinogen III. Hydroxymethylbilane <=> Uroporphyrinogen III + H2O (R03165, EC 4.2.1.75). Catalysed by uroporphyrinogen-III synthase: VO54_02430, VO54_02696.
Step 7: Uroporphyrinogen III => Coproporphyrinogen III. Uroporphyrinogen III <=> Coproporphyrinogen III + 4 CO2 (R03197, EC 4.1.1.37). Catalysed by uroporphyrinogen decarboxylase: hemE (VO54_02695).
Step 8: Coproporphyrinogen III => Protoporphyrinogen IX. Coproporphyrinogen III + 2 S-Adenosyl-L-methionine <=> Protoporphyrinogen IX + 2 CO2 + 2 L-Methionine + 2 5'-Deoxyadenosine (R06895, EC 1.3.98.3). Catalysed by oxygen-independent coproporphyrinogen III oxidase: hemN_1 (VO54_00534).
Step 9: Protoporphyrinogen IX => Protoporphyrin. Protoporphyrinogen IX + 3 Acceptor <=> Protoporphyrin + 3 Reduced acceptor (R12605, EC 1.3.99.-). Catalysed by protoporphyrinogen IX oxidase: VO54_01185.
Step 10: Protoporphyrin => Heme. Protoporphyrin + Fe2+ <=> Heme + 2 H+ (R00310, EC 4.98.1.1). Catalysed by protoporphyrin/coproporphyrin ferrochelatase: hemH (VO54_02171).

Reaction sequence 2 (genes listed for only part of it):
Step 1: GTP => Formamidopyrimidine nucleoside triphosphate. GTP + H2O <=> Formamidopyrimidine nucleoside triphosphate (R00428, EC 3.5.4.16). Catalysed by GTP cyclohydrolase IA: folE (VO54_02255).
Step 2: Formamidopyrimidine nucleoside triphosphate => 2,5-Diaminopyrimidine nucleoside triphosphate. Formamidopyrimidine nucleoside triphosphate + H2O <=> 2,5-Diaminopyrimidine nucleoside triphosphate + Formate (R05046, EC 3.5.4.16). Catalysed by GTP cyclohydrolase IA: folE.
Step 3: 2,5-Diaminopyrimidine nucleoside triphosphate <=> 2,5-Diamino-6-(5'-triphosphoryl-3',4'-trihydroxy-2'-oxopentyl)-amino-4-oxopyrimidine (R05048, EC 3.5.4.16). Catalysed by GTP cyclohydrolase IA: folE.
Step 4: 2,5-Diamino-6-(5'-triphosphoryl-3',4'-trihydroxy-2'-oxopentyl)-amino-4-oxopyrimidine => 7,8-Dihydroneopterin 3'-triphosphate. 7,8-Dihydroneopterin 3'-triphosphate + H2O <=> 2,5-Diamino-6-(5'-triphosphoryl-3',4'-trihydroxy-2'-oxopentyl)-amino-4-oxopyrimidine (R04639, EC 3.5.4.16). Catalysed by GTP cyclohydrolase IA: folE.
Step 5: 7,8-Dihydroneopterin 3'-triphosphate => Dihydroneopterin phosphate. Reaction R04638. No gene is listed for this step.
Step 6: Dihydroneopterin phosphate => 7,8-Dihydroneopterin. Reaction R04621. No gene is listed for this step.
Alternative to steps 5-6: 7,8-Dihydroneopterin 3'-triphosphate => 7,8-Dihydroneopterin. 7,8-Dihydroneopterin 3'-triphosphate + 3 H2O <=> 7,8-Dihydroneopterin + 3 Orthophosphate (R04620, EC 3.1.3.1). Catalysed by alkaline phosphatase: phoB (VO54_00214), phoA (VO54_00959).
Step 7: 7,8-Dihydroneopterin => 6-(Hydroxymethyl)-7,8-dihydropterin. 7,8-Dihydroneopterin <=> Glycolaldehyde + 6-(Hydroxymethyl)-7,8-dihydropterin (R03504, EC 4.1.2.25). Catalysed by 7,8-dihydroneopterin aldolase/epimerase/oxygenase: folB (VO54_02214).
Step 8: 6-(Hydroxymethyl)-7,8-dihydropterin => 6-Hydroxymethyl-7,8-dihydropterin diphosphate. ATP + 6-(Hydroxymethyl)-7,8-dihydropterin <=> AMP + 6-Hydroxymethyl-7,8-dihydropterin diphosphate (R03503, EC 2.7.6.3). Catalysed by 2-amino-4-hydroxy-6-hydroxymethyldihydropteridine diphosphokinase: folK (VO54_02154).
Step 9: From the product of step 7: 6-(Hydroxymethyl)-7,8-dihydropterin => Dihydropteroate. 6-(Hydroxymethyl)-7,8-dihydropterin + 4-Aminobenzoate <=> Dihydropteroate + H2O (R03066, EC 2.5.1.15). Catalysed by dihydropteroate synthase: folP (VO54_01355).
Step 10: From the product of step 8: 6-Hydroxymethyl-7,8-dihydropterin diphosphate => Dihydropteroate. 6-Hydroxymethyl-7,8-dihydropterin diphosphate + 4-Aminobenzoate <=> Diphosphate + Dihydropteroate (R03067, EC 2.5.1.15). Catalysed by dihydropteroate synthase: folP.
Step 11: Dihydropteroate => Dihydrofolate. ATP + Dihydropteroate + L-Glutamate <=> ADP + Orthophosphate + Dihydrofolate (R02237, EC 6.3.2.12, 6.3.2.17). Catalysed by dihydrofolate synthase / folylpolyglutamate synthase: fgs (VO54_02502).
Step 12: Dihydrofolate <=> Tetrahydrofolate. Tetrahydrofolate + NAD+ <=> Dihydrofolate + NADH + H+ (R00936, EC 1.5.1.3). Catalysed by dihydrofolate reductase: dfrA (VO54_03237). Alternatively: Tetrahydrofolate + NADP+ <=> Dihydrofolate + NADPH + H+ (R00939, EC 1.5.1.3). Catalysed by dihydrofolate reductase: dfrA.

Reaction sequence 3:
Step 1: UMP <=> UDP. ATP + UMP <=> ADP + UDP (R00158, EC 2.7.4.22). Catalysed by uridylate kinase: pyrH (VO54_01830).
Step 2: UDP <=> UTP. ATP + UDP <=> ADP + UTP (R00156, EC 2.7.4.6). Catalysed by nucleoside-diphosphate kinase: ndk (VO54_00438).
Step 3: UTP => CTP. ATP + UTP + Ammonia <=> ADP + Orthophosphate + CTP (R00571, EC 6.3.4.2). Catalysed by CTP synthase: pyrG (VO54_02052). Alternatively: ATP + UTP + L-Glutamine + H2O <=> ADP + Orthophosphate + CTP + L-Glutamate (R00573, EC 6.3.4.2). Catalysed by CTP synthase: pyrG.
Step 4: CTP <=> CDP. ATP + CDP <=> ADP + CTP (R00570, EC 2.7.4.6). Catalysed by nucleoside-diphosphate kinase: ndk.

Reaction sequence 4:
Step 1: L-Aspartate => Iminoaspartate. L-Aspartate + Oxygen <=> Iminoaspartate + Hydrogen peroxide (R00481, EC 1.4.3.16). Catalysed by L-aspartate oxidase: nadB (VO54_02892).
Step 2: Iminoaspartate => Quinolinate. Quinolinate + 2 H2O + Orthophosphate <=> Iminoaspartate + Glycerone phosphate (R04292, EC 2.5.1.72). Catalysed by quinolinate synthase: nadA (VO54_02215).
Step 3: Quinolinate => Nicotinate D-ribonucleotide. Nicotinate D-ribonucleotide + Diphosphate + CO2 <=> Quinolinate + 5-Phospho-alpha-D-ribose 1-diphosphate (R03348, EC 2.4.2.19). Catalysed by nicotinate-nucleotide pyrophosphorylase (carboxylating): nadC (VO54_02890).
Step 4: Nicotinate D-ribonucleotide => Deamino-NAD+. ATP + Nicotinate D-ribonucleotide <=> Diphosphate + Deamino-NAD+ (R03005, EC 2.7.7.18). Catalysed by nicotinate-nucleotide adenylyltransferase: nadD (VO54_03021).
Step 5: Deamino-NAD+ => NAD+. ATP + Deamino-NAD+ + Ammonia <=> AMP + Diphosphate + NAD+ (R00189, EC 6.3.1.5). Catalysed by NAD+ synthase: nadE (VO54_01300).

Reaction sequence 5:
Step 1: L-Valine <=> 3-Methyl-2-oxobutanoic acid. L-Valine + 2-Oxoglutarate <=> 3-Methyl-2-oxobutanoic acid + L-Glutamate (R01214, EC 2.6.1.42). Catalysed by branched-chain amino acid aminotransferase: ilvE (VO54_00685).
Step 2: 3-Methyl-2-oxobutanoic acid => 2-Dehydropantoate. 5,10-Methylenetetrahydrofolate + 3-Methyl-2-oxobutanoic acid + H2O <=> Tetrahydrofolate + 2-Dehydropantoate (R01226, EC 2.1.2.11). Catalysed by 3-methyl-2-oxobutanoate hydroxymethyltransferase: panB (VO54_02828).
Step 3: 2-Dehydropantoate => (R)-Pantoate. (R)-Pantoate + NADP+ <=> 2-Dehydropantoate + NADPH + H+ (R02472, EC 1.1.1.169). Catalysed by 2-dehydropantoate 2-reductase: VO54_03118.
Step 4: New starting compound: L-Aspartate => beta-Alanine. L-Aspartate <=> beta-Alanine + CO2 (R00489, EC 4.1.1.11). Catalysed by aspartate 1-decarboxylase: panD (VO54_02117).
Step 5: (R)-Pantoate + beta-Alanine => Pantothenate. ATP + (R)-Pantoate + beta-Alanine <=> AMP + Diphosphate + Pantothenate (R02473, EC 6.3.2.1). Catalysed by pantoate--beta-alanine ligase: panC (VO54_03369).

Reaction sequence 6:
Step 1: Pimeloyl-[acyl-carrier protein] => 8-Amino-7-oxononanoate. Pimeloyl-[acyl-carrier protein] + L-Alanine <=> 8-Amino-7-oxononanoate + Acyl-carrier protein + CO2 (R10124, EC 2.3.1.47). Catalysed by 8-amino-7-oxononanoate synthase: bioF (VO54_01686).
Step 2: New starting compound: Pimeloyl-CoA => 8-Amino-7-oxononanoate. Pimeloyl-CoA + L-Alanine <=> 8-Amino-7-oxononanoate + CoA + CO2 (R03210, EC 2.3.1.47). Catalysed by 8-amino-7-oxononanoate synthase: bioF.
Step 3: 8-Amino-7-oxononanoate => 7,8-Diaminononanoate. S-Adenosyl-L-methionine + 8-Amino-7-oxononanoate <=> S-Adenosyl-4-methylthio-2-oxobutanoate + 7,8-Diaminononanoate (R03231, EC 2.6.1.62). Catalysed by adenosylmethionine---8-amino-7-oxononanoate aminotransferase: bioA (VO54_01683).
Step 4: 7,8-Diaminononanoate => Dethiobiotin. ATP + 7,8-Diaminononanoate + CO2 <=> ADP + Orthophosphate + Dethiobiotin (R03182, EC 6.3.3.3). Catalysed by dethiobiotin synthetase: bioD1 (VO54_01685).
Step 5: Dethiobiotin => Biotin. Dethiobiotin + Sulfur donor + 2 S-Adenosyl-L-methionine + 2 e- + 2 H+ <=> Biotin + 2 L-Methionine + 2 5'-Deoxyadenosine (R01078, EC 2.8.1.6). Catalysed by biotin synthase: bioB (VO54_01684).

Reaction sequence 7:
Step 1: IMP => N6-(1,2-Dicarboxyethyl)-AMP. GTP + IMP + L-Aspartate <=> GDP + Orthophosphate + N6-(1,2-Dicarboxyethyl)-AMP (R01135, EC 6.3.4.4). Catalysed by adenylosuccinate synthase: purA (VO54_01102).
Step 2: N6-(1,2-Dicarboxyethyl)-AMP => AMP. N6-(1,2-Dicarboxyethyl)-AMP <=> Fumarate + AMP (R01083, EC 4.3.2.2). Catalysed by adenylosuccinate lyase: purB (VO54_00757).
Step 3: AMP => ADP. ATP + AMP <=> 2 ADP (R00127, EC 2.7.4.3). Catalysed by adenylate kinase: adk (VO54_01114).
Step 4: ADP => ATP. ATP + NDP <=> ADP + Nucleoside triphosphate (R00331, EC 2.7.4.6). Catalysed by nucleoside-diphosphate kinase: ndk.

Reaction sequence 8:
Step 1: Octanoyl-[acp] => [Lipoyl-carrier protein E2]-N6-octanoyl-L-lysine. Octanoyl-[acp] + Lipoyl-carrier protein E2 <=> [Lipoyl-carrier protein E2]-N6-octanoyl-L-lysine + Acyl-carrier protein (R12427, EC 2.3.1.181). Catalysed by lipoyl(octanoyl) transferase: lipB (VO54_00253).
Step 2: [Lipoyl-carrier protein E2]-N6-octanoyl-L-lysine => Enzyme N6-(dihydrolipoyl)lysine. [Lipoyl-carrier protein E2]-N6-octanoyl-L-lysine + [Fe-S] cluster scaffold protein carrying a [4Fe-4S]2+ cluster + 2 S-Adenosyl-L-methionine + 2 Reduced [2Fe-2S] ferredoxin + 8 H+ <=> Enzyme N6-(dihydrolipoyl)lysine + [Fe-S] cluster scaffold protein + 2 Hydrogen sulfide + 4 Fe2+ + 2 L-Methionine + 2 5'-Deoxyadenosine + 2 Oxidized [2Fe-2S] ferredoxin (R12423, EC 2.8.1.8). Catalysed by lipoyl synthase: lipA (VO54_01280).
Step 3: From the substrate of step 1: Octanoyl-[acp] => [Glycine cleavage system H]-N6-octanoyl-L-lysine. Octanoyl-[acp] + Glycine cleavage system H <=> [Glycine cleavage system H]-N6-octanoyl-L-lysine + Acyl-carrier protein (R12428, EC 2.3.1.181). Catalysed by lipoyl(octanoyl) transferase: lipB.
Step 4: [Glycine cleavage system H]-N6-octanoyl-L-lysine => Dihydrolipoylprotein. [Glycine cleavage system H]-N6-octanoyl-L-lysine + [Fe-S] cluster scaffold protein carrying a [4Fe-4S]2+ cluster + 2 S-Adenosyl-L-methionine + 2 Reduced [2Fe-2S] ferredoxin + 8 H+ <=> Dihydrolipoylprotein + [Fe-S] cluster scaffold protein + 2 Hydrogen sulfide + 4 Fe2+ + 2 L-Methionine + 2 5'-Deoxyadenosine + 2 Oxidized [2Fe-2S] ferredoxin (R12424, EC 2.8.1.8). Catalysed by lipoyl synthase: lipA.

Reaction sequence 9 (genes listed for only part of it):
Step 1: Pantothenate => D-4'-Phosphopantothenate. ATP + Pantothenate <=> ADP + D-4'-Phosphopantothenate (R03018, EC 2.7.1.33). Catalysed by type III pantothenate kinase: coaX (VO54_02702).
Step 2: D-4'-Phosphopantothenate => (R)-4'-Phosphopantothenoyl-L-cysteine. Reaction R04230 or R04231. No gene is listed for this step.
Step 3: (R)-4'-Phosphopantothenoyl-L-cysteine => Pantetheine 4'-phosphate. Reaction R03269. No gene is listed for this step.
Step 4: Pantetheine 4'-phosphate => Dephospho-CoA. ATP + Pantetheine 4'-phosphate <=> Diphosphate + Dephospho-CoA (R03035, EC 2.7.7.3). Catalysed by pantetheine-phosphate adenylyltransferase: coaD (VO54_03240).
Step 5: Dephospho-CoA => CoA. ATP + Dephospho-CoA <=> ADP + CoA (R00130, EC 2.7.1.24). Catalysed by dephospho-CoA kinase: coaE (VO54_02269).

Reaction sequence 10 (genes listed for only part of it):
Step 1: GTP => 2,5-Diamino-6-(5-phospho-D-ribosylamino)pyrimidin-4(3H)-one. GTP + 4 H2O <=> Formate + 2,5-Diamino-6-(5-phospho-D-ribosylamino)pyrimidin-4(3H)-one + 2 Orthophosphate (R00425, EC 3.5.4.25). Catalysed by GTP cyclohydrolase II: ribA (VO54_03148); 3,4-dihydroxy 2-butanone 4-phosphate synthase / GTP cyclohydrolase II: ribBA (VO54_02148).
Step 2: 2,5-Diamino-6-(5-phospho-D-ribosylamino)pyrimidin-4(3H)-one => 5-Amino-6-(5'-phosphoribosylamino)uracil. 2,5-Diamino-6-(5-phospho-D-ribosylamino)pyrimidin-4(3H)-one + H2O <=> 5-Amino-6-(5'-phosphoribosylamino)uracil + Ammonia (R03459, EC 3.5.4.26). Catalysed by diaminohydroxyphosphoribosylaminopyrimidine deaminase / 5-amino-6-(5-phosphoribosylamino)uracil reductase: ribD (VO54_03562).
Step 3: 5-Amino-6-(5'-phosphoribosylamino)uracil => 5-Amino-6-(5'-phospho-D-ribitylamino)uracil. 5-Amino-6-(5'-phospho-D-ribitylamino)uracil + NADP+ <=> 5-Amino-6-(5'-phosphoribosylamino)uracil + NADPH + H+ (R03458, EC 1.1.1.193). Catalysed by diaminohydroxyphosphoribosylaminopyrimidine deaminase / 5-amino-6-(5-phosphoribosylamino)uracil reductase: ribD.
Step 4: 5-Amino-6-(5'-phospho-D-ribitylamino)uracil => 5-Amino-6-(1-D-ribitylamino)uracil. Reaction R07280. No gene is listed for this step.
Step 5: New starting compound: D-Ribulose 5-phosphate => L-3,4-Dihydroxybutan-2-one 4-phosphate. D-Ribulose 5-phosphate <=> L-3,4-Dihydroxybutan-2-one 4-phosphate + Formate (R07281, EC 4.1.99.12). Catalysed by 3,4-dihydroxy 2-butanone 4-phosphate synthase: ribB (VO54_02095); 3,4-dihydroxy 2-butanone 4-phosphate synthase / GTP cyclohydrolase II: ribBA.
Step 6: 5-Amino-6-(1-D-ribitylamino)uracil + L-3,4-Dihydroxybutan-2-one 4-phosphate => 6,7-Dimethyl-8-(D-ribityl)lumazine. 5-Amino-6-(1-D-ribitylamino)uracil + L-3,4-Dihydroxybutan-2-one 4-phosphate <=> 6,7-Dimethyl-8-(D-ribityl)lumazine + 2 H2O + Orthophosphate (R04457, EC 2.5.1.78). Catalysed by 6,7-dimethyl-8-ribityllumazine synthase: ribH (VO54_02447).
Step 7: 6,7-Dimethyl-8-(D-ribityl)lumazine => Riboflavin. 2 6,7-Dimethyl-8-(D-ribityl)lumazine <=> Riboflavin + 5-Amino-6-(1-D-ribitylamino)uracil (R00066, EC 2.5.1.9). Catalysed by riboflavin synthase: ribE (VO54_02326).
Step 8: Riboflavin => FMN. ATP + Riboflavin <=> ADP + FMN (R00549, EC 2.7.1.26). Catalysed by riboflavin kinase / FMN adenylyltransferase: ribF (VO54_00095).
Step 9: FMN => FAD. ATP + FMN <=> Diphosphate + FAD (R00161, EC 2.7.7.2). Catalysed by riboflavin kinase / FMN adenylyltransferase: ribF.

Reaction sequence 11 (genes listed for only part of it):
Step 1: Chorismate <=> Isochorismate. Reaction R01717. No gene is listed for this step.
Step 2: Isochorismate => 2-Succinyl-5-enolpyruvyl-6-hydroxy-3-cyclohexene-1-carboxylate. Isochorismate + 2-Oxoglutarate <=> 2-Succinyl-5-enolpyruvyl-6-hydroxy-3-cyclohexene-1-carboxylate + CO2 (R08165, EC 2.2.1.9). Catalysed by 2-succinyl-5-enolpyruvyl-6-hydroxy-3-cyclohexene-1-carboxylate synthase: menD (VO54_02570).
Step 3: 2-Succinyl-5-enolpyruvyl-6-hydroxy-3-cyclohexene-1-carboxylate => (1R,6R)-6-Hydroxy-2-succinylcyclohexa-2,4-diene-1-carboxylate. Reaction R08166. No gene is listed for this step.
Step 4: (1R,6R)-6-Hydroxy-2-succinylcyclohexa-2,4-diene-1-carboxylate => 2-Succinylbenzoate. 2-Succinylbenzoate + H2O <=> (1R,6R)-6-Hydroxy-2-succinylcyclohexa-2,4-diene-1-carboxylate (R04031, EC 4.2.1.113). Catalysed by o-succinylbenzoate synthase: ykfB (VO54_03506).
Step 5: 2-Succinylbenzoate => 2-Succinylbenzoyl-CoA. ATP + 2-Succinylbenzoate + CoA <=> AMP + Diphosphate + 2-Succinylbenzoyl-CoA (R04030, EC 6.2.1.26). Catalysed by o-succinylbenzoate---CoA ligase: VO54_02035.
Step 6: 2-Succinylbenzoyl-CoA => 1,4-Dihydroxy-2-naphthoyl-CoA. 2-Succinylbenzoyl-CoA <=> 1,4-Dihydroxy-2-naphthoyl-CoA + H2O (R07263, EC 4.1.3.36). Catalysed by naphthoate synthase: menB (VO54_00080).
Step 7: 1,4-Dihydroxy-2-naphthoyl-CoA => 1,4-Dihydroxy-2-naphthoate. 1,4-Dihydroxy-2-naphthoyl-CoA + H2O <=> 1,4-Dihydroxy-2-naphthoate + CoA (R07262, EC 3.1.2.28). Catalysed by 1,4-dihydroxy-2-naphthoyl-CoA hydrolase: ydiI (VO54_03444).
Step 8: 1,4-Dihydroxy-2-naphthoate + all-trans-Polyprenyl diphosphate => Demethylmenaquinol. all-trans-Polyprenyl diphosphate + 1,4-Dihydroxy-2-naphthoate <=> Demethylmenaquinol + Diphosphate + CO2 (R10757, EC 2.5.1.74). Catalysed by 1,4-dihydroxy-2-naphthoate polyprenyltransferase: menA (VO54_00081).
Step 9: Demethylmenaquinol => Menaquinol. Demethylmenaquinol + S-Adenosyl-L-methionine <=> Menaquinol + S-Adenosyl-L-homocysteine (R09736, EC 2.1.1.163). Catalysed by demethylmenaquinone methyltransferase / 2-methoxy-6-polyprenyl-1,4-benzoquinol methylase: ubiE_1 (VO54_01155).

Reaction sequence 12 (genes listed for only part of it):
Step 1: Sulfur-carrier protein => Adenylyl-[sulfur-carrier protein]. Reaction R07459. No gene is listed for this step.
Step 2: Adenylyl-[sulfur-carrier protein] => Thiocarboxy-[sulfur-carrier protein]. Reaction R07461. No gene is listed for this step.
Step 3: New starting compound: L-Tyrosine => Iminoglycine. L-Tyrosine + S-Adenosyl-L-methionine + Reduced acceptor <=> Iminoglycine + 4-Cresol + 5'-Deoxyadenosine + L-Methionine + Acceptor (R10246, EC 4.1.99.19). Catalysed by 2-iminoacetate synthase: thiH (VO54_03810).
Step 4: 1-Deoxy-D-xylulose 5-phosphate + Iminoglycine + Thiocarboxy-[sulfur-carrier protein] => 2-[(2R,5Z)-2-Carboxy-4-methylthiazol-5(2H)-ylidene]ethyl phosphate. 1-Deoxy-D-xylulose 5-phosphate + Iminoglycine + Thiocarboxy-[sulfur-carrier protein] <=> 2-[(2R,5Z)-2-Carboxy-4-methylthiazol-5(2H)-ylidene]ethyl phosphate + Sulfur-carrier protein + 2 H2O (R10247, EC 2.8.1.10). Catalysed by thiazole synthase: thiG (VO54_03809).
Step 5: 2-[(2R,5Z)-2-Carboxy-4-methylthiazol-5(2H)-ylidene]ethyl phosphate => 2-(2-Carboxy-4-methylthiazol-5-yl)ethyl phosphate. Reaction R09977. No gene is listed for this step.
Step 6: New starting compound: Aminoimidazole ribotide => 4-Amino-2-methyl-5-(phosphooxymethyl)pyrimidine. Aminoimidazole ribotide + S-Adenosyl-L-methionine <=> 4-Amino-2-methyl-5-(phosphooxymethyl)pyrimidine + 5'-Deoxyadenosine + L-Methionine + Formate + CO (R03472, EC 4.1.99.17). Catalysed by phosphomethylpyrimidine synthase: thiC (VO54_03806).
Step 7: 4-Amino-2-methyl-5-(phosphooxymethyl)pyrimidine => 4-Amino-5-hydroxymethyl-2-methylpyrimidine diphosphate. ATP + 4-Amino-2-methyl-5-(phosphooxymethyl)pyrimidine <=> ADP + 4-Amino-5-hydroxymethyl-2-methylpyrimidine diphosphate (R04509, EC 2.7.4.7). Catalysed by hydroxymethylpyrimidine/phosphomethylpyrimidine kinase: thiD (VO54_01428).
Step 8: 4-Amino-5-hydroxymethyl-2-methylpyrimidine diphosphate + 2-(2-Carboxy-4-methylthiazol-5-yl)ethyl phosphate => Thiamin monophosphate. 4-Amino-5-hydroxymethyl-2-methylpyrimidine diphosphate + 2-(2-Carboxy-4-methylthiazol-5-yl)ethyl phosphate <=> Thiamin monophosphate + Diphosphate + CO2 (R10712, EC 2.5.1.3). Catalysed by thiamine-phosphate pyrophosphorylase: thiE_1 (VO54_01427), thiE_2 (VO54_03807), thiE_3 (VO54_03808).
Step 9: Thiamin monophosphate => Thiamin diphosphate. ATP + Thiamin monophosphate <=> ADP + Thiamin diphosphate (R00617, EC 2.7.4.16). Catalysed by thiamine-monophosphate kinase: thiL (VO54_02461).

Reaction sequence 13 (genes listed for only part of it):
Step 1: GTP => (8S)-3',8-Cyclo-7,8-dihydroguanosine 5'-triphosphate. GTP + S-Adenosyl-L-methionine + Reduced acceptor <=> (8S)-3',8-Cyclo-7,8-dihydroguanosine 5'-triphosphate + 5'-Deoxyadenosine + L-Methionine + Acceptor (R09394, EC 4.1.99.22). Catalysed by GTP 3',8-cyclase: moaA1 (VO54_00556).
Step 2: (8S)-3',8-Cyclo-7,8-dihydroguanosine 5'-triphosphate => Precursor Z. (8S)-3',8-Cyclo-7,8-dihydroguanosine 5'-triphosphate + H2O <=> Precursor Z + Diphosphate (R11372, EC 4.6.1.17). Catalysed by cyclic pyranopterin monophosphate synthase: moaC (VO54_00559).
Step 3: Precursor Z => Molybdopterin. Precursor Z + 2 Thiocarboxy-[sulfur-carrier protein] <=> Molybdopterin + 2 Sulfur-carrier protein (R09395, EC 2.8.1.12). Catalysed by molybdopterin synthase catalytic subunit: moaE (VO54_00568).
Step 4: Molybdopterin => Adenylated molybdopterin. Reaction R09726. No gene is listed for this step.
Step 5: Adenylated molybdopterin => Molybdoenzyme molybdenum cofactor. Adenylated molybdopterin + Molybdate <=> Molybdoenzyme molybdenum cofactor + AMP + H2O (R09735, EC 2.10.1.1). Catalysed by molybdopterin molybdotransferase: moeA (VO54_00557).

Reaction sequence 14 (genes listed for only part of it):
Step 1: Tetrahydrofolate => 5,10-Methylenetetrahydrofolate. 5,10-Methylenetetrahydrofolate + Glycine + H2O <=> Tetrahydrofolate + L-Serine (R00945, EC 2.1.2.1). Catalysed by glycine hydroxymethyltransferase: glyA (VO54_03326).
Step 2: 5,10-Methylenetetrahydrofolate <=> 5,10-Methenyltetrahydrofolate. 5,10-Methylenetetrahydrofolate + NADP+ <=> 5,10-Methenyltetrahydrofolate + NADPH (R01220, EC 1.5.1.5). Catalysed by methylenetetrahydrofolate dehydrogenase (NADP+) / methenyltetrahydrofolate cyclohydrolase: folD (VO54_02806).
Step 3: 5,10-Methenyltetrahydrofolate <=> 10-Formyltetrahydrofolate. 5,10-Methenyltetrahydrofolate + H2O <=> 10-Formyltetrahydrofolate + H+ (R01655, EC 3.5.4.9). Catalysed by methylenetetrahydrofolate dehydrogenase (NADP+) / methenyltetrahydrofolate cyclohydrolase: folD.
Step 4: 10-Formyltetrahydrofolate => Tetrahydrofolate. Reaction R00943. No gene is listed for this step.

Further reactions:
Malonyl-[acp] methyl ester => 3-Ketoglutaryl-[acp] methyl ester. Malonyl-[acp] methyl ester + Malonyl-[acyl-carrier protein] <=> 3-Ketoglutaryl-[acp] methyl ester + CO2 + Acyl-carrier protein (R10115, EC 2.3.1.179). Catalysed by 3-oxoacyl-[acyl-carrier-protein] synthase II: fabF_1 (VO54_01039), fabF_2 (VO54_01193), fabF_3 (VO54_02257).
3-Ketoglutaryl-[acp] methyl ester => 3-Hydroxyglutaryl-[acp] methyl ester. 3-Ketoglutaryl-[acp] methyl ester + NADPH + H+ <=> 3-Hydroxyglutaryl-[acp] methyl ester + NADP+ (R10116, EC 1.1.1.100). Catalysed by 3-oxoacyl-[acyl-carrier protein] reductase: fabG_2 (VO54_02601), fabG_5 (VO54_03707).
Glutaryl-[acp] methyl ester => 3-Ketopimeloyl-[acp] methyl ester. Glutaryl-[acp] methyl ester + Malonyl-[acyl-carrier protein] <=> 3-Ketopimeloyl-[acp] methyl ester + CO2 + Acyl-carrier protein (R10119, EC 2.3.1.179). Catalysed by 3-oxoacyl-[acyl-carrier-protein] synthase II: fabF_1, fabF_2, fabF_3.
3-Ketopimeloyl-[acp] methyl ester => 3-Hydroxypimeloyl-[acp] methyl ester. 3-Ketopimeloyl-[acp] methyl ester + NADPH + H+ <=> 3-Hydroxypimeloyl-[acp] methyl ester + NADP+ (R10120, EC 1.1.1.100). Catalysed by 3-oxoacyl-[acyl-carrier protein] reductase: fabG_2, fabG_5.
2-Methoxy-6-all-trans-polyprenyl-1,4-benzoquinol => 5-Methoxy-2-methyl-3-(all-trans-polyprenyl)benzene-1,4-diol. S-Adenosyl-L-methionine + 2-Methoxy-6-all-trans-polyprenyl-1,4-benzoquinol <=> S-Adenosyl-L-homocysteine + 5-Methoxy-2-methyl-3-(all-trans-polyprenyl)benzene-1,4-diol (R09737, EC 2.1.1.201). Catalysed by demethylmenaquinone methyltransferase / 2-methoxy-6-polyprenyl-1,4-benzoquinol methylase: ubiE_1.
Cob(II)yrinate a,c diamide => Adenosyl cobyrinate a,c diamide. 2 ATP + 2 Cob(II)yrinate a,c diamide + [Reduced NADPH---hemoprotein reductase] <=> 2 Triphosphate + 2 Adenosyl cobyrinate a,c diamide + [Oxidized NADPH---hemoprotein reductase] (R12184, EC 2.5.1.17). Catalysed by cob(I)alamin adenosyltransferase: yvqK (VO54_03356).
Coproporphyrin III => Fe-coproporphyrin III. Fe-coproporphyrin III + 2 H+ <=> Coproporphyrin III + Fe2+ (R11329, EC 4.99.1.9). Catalysed by protoporphyrin/coproporphyrin ferrochelatase: hemH.
D-Fructose 6-phosphate => D-Mannose 6-phosphate. D-Mannose 6-phosphate <=> D-Fructose 6-phosphate (R00772, EC 5.3.1.8). Catalysed by mannose-6-phosphate isomerase: algA (VO54_02162).
UDP-glucose => UDP-glucuronate. UDP-glucose + H2O + 2 NAD+ <=> UDP-glucuronate + 2 NADH + 2 H+ (R00286, EC 1.1.1.22). Catalysed by UDPglucose 6-dehydrogenase: tuaD (VO54_02903).
2-Oxo-3-hydroxy-4-phosphobutanoate <=> O-Phospho-4-hydroxy-L-threonine. O-Phospho-4-hydroxy-L-threonine + 2-Oxoglutarate <=> 2-Oxo-3-hydroxy-4-phosphobutanoate + L-Glutamate (R05085, EC 2.6.1.52). Catalysed by phosphoserine aminotransferase: serC (VO54_00327).
3-Amino-2-oxopropyl phosphate => Pyridoxine phosphate. 3-Amino-2-oxopropyl phosphate + 1-Deoxy-D-xylulose 5-phosphate <=> Pyridoxine phosphate + Orthophosphate + 2 H2O (R05838, EC 2.6.99.2). Catalysed by pyridoxine 5-phosphate synthase: pdxJ (VO54_03467).
Pyridoxine phosphate => Pyridoxal phosphate. Pyridoxine phosphate + Oxygen <=> Hydrogen peroxide + Pyridoxal phosphate (R00278, EC 1.4.3.5). Catalysed by pyridoxamine 5'-phosphate oxidase: pdxH_1 (VO54_02119), pdxH_2 (VO54_03836).
Thiamin monophosphate => Thiamine. Thiamin monophosphate + H2O <=> Thiamine + Orthophosphate (R02135, EC 3.1.3.1). Catalysed by alkaline phosphatase: phoB, phoA.
Thiamine => Thiamin diphosphate. ATP + Thiamine <=> AMP + Thiamin diphosphate (R00619, EC 2.7.6.2). Catalysed by thiamine pyrophosphokinase: thiN (VO54_03357).
L-Glutamine => Carbamoyl phosphate. 2 ATP + L-Glutamine + HCO3- + H2O <=> 2 ADP + Orthophosphate + L-Glutamate + Carbamoyl phosphate (R00575, EC 6.3.5.5). Catalysed by carbamoyl-phosphate synthase large subunit: carB (VO54_00636); carbamoyl-phosphate synthase small subunit: carA (VO54_00638).
Carbamoyl phosphate => N-Carbamoyl-L-aspartate. Carbamoyl phosphate + L-Aspartate <=> Orthophosphate + N-Carbamoyl-L-aspartate (R01397, EC 2.1.3.2). Catalysed by aspartate carbamoyltransferase catalytic subunit: pyrB (VO54_00639).
N-Carbamoyl-L-aspartate => (S)-Dihydroorotate. (S)-Dihydroorotate + H2O <=> N-Carbamoyl-L-aspartate (R01993, EC 3.5.2.3). Catalysed by dihydroorotase: allB (VO54_03156).
(S)-Dihydroorotate => Orotate. (S)-Dihydroorotate + Fumarate <=> Orotate + Succinate (R01867, EC 1.3.98.1). Catalysed by dihydroorotate dehydrogenase (fumarate): pyrDA (VO54_02286).
Orotate + 5-Phospho-alpha-D-ribose 1-diphosphate => Orotidine 5'-phosphate. Orotidine 5'-phosphate + Diphosphate <=> Orotate + 5-Phospho-alpha-D-ribose 1-diphosphate (R01870, EC 2.4.2.10). Catalysed by uridine monophosphate synthetase: pyrE (VO54_01887).
Orotidine 5'-phosphate => UMP. Orotidine 5'-phosphate <=> UMP + CO2 (R00965, EC 4.1.1.23). Catalysed by uridine monophosphate synthetase: pyrE.
3-Aminopropanal => beta-Alanine. 3-Aminopropanal + NAD+ + H2O <=> beta-Alanine + NADH + H+ (R00904, EC 1.2.1.3). Catalysed by aldehyde dehydrogenase (NAD+): alkH (VO54_01072).
8-Amino-7-(carboxyamino)nonanoate => Dethiobiotin. 8-Amino-7-(carboxyamino)nonanoate + ATP <=> Dethiobiotin + ADP + Orthophosphate (R12934, EC 6.3.3.3). Catalysed by dethiobiotin synthetase: bioD1.
Chorismate => 4-Amino-4-deoxychorismate. Chorismate + L-Glutamine <=> 4-Amino-4-deoxychorismate + L-Glutamate (R01716, EC 2.6.1.85). Catalysed by para-aminobenzoate synthetase component I: pabB (VO54_02568).
4-Amino-4-deoxychorismate => 4-Aminobenzoate. 4-Amino-4-deoxychorismate <=> 4-Aminobenzoate + Pyruvate (R05553, EC 4.1.3.38). Catalysed by 4-amino-4-deoxychorismate lyase: VO54_02569.
Phylloquinone => Phylloquinol. Phylloquinone + NADH + H+ <=> Phylloquinol + NAD+ (R03816, EC 1.6.5.2). Catalysed by NAD(P)H dehydrogenase (quinone): azoR (VO54_00906); NAD(P)H dehydrogenase (quinone): wrbA (VO54_01922).
GTP => 7,8-Dihydroneopterin 3'-triphosphate. GTP + H2O <=> 7,8-Dihydroneopterin 3'-triphosphate + Formate (R00424, EC 3.5.4.16). Catalysed by GTP cyclohydrolase IA: folE.
7,8-Dihydroneopterin 3'-triphosphate => 6-Pyruvoyltetrahydropterin. 7,8-Dihydroneopterin 3'-triphosphate <=> 6-Pyruvoyltetrahydropterin + Triphosphate (R04286, EC 4.2.3.12). Catalysed by 6-pyruvoyltetrahydropterin/6-carboxytetrahydropterin synthase: VO54_01951.
4-Methyl-5-(2-phosphooxyethyl)thiazole + 4-Amino-5-hydroxymethyl-2-methylpyrimidine diphosphate => Thiamin monophosphate. 4-Amino-5-hydroxymethyl-2-methylpyrimidine diphosphate + 4-Methyl-5-(2-phosphooxyethyl)thiazole <=> Diphosphate + Thiamin monophosphate (R03223, EC 2.5.1.3). Catalysed by thiamine-phosphate pyrophosphorylase: thiE_1, thiE_2, thiE_3.
Menaquinone => Menaquinol. Menaquinone + H+ + NADH <=> Menaquinol + NAD+ (R02964, EC 1.6.5.2). Catalysed by NAD(P)H dehydrogenase (quinone): azoR; NAD(P)H dehydrogenase (quinone): wrbA.
NAD+ => NADP+. ATP + NAD+ <=> ADP + NADP+ (R00104, EC 2.7.1.23). Catalysed by NAD+ kinase: ppnK (VO54_02733).
Dihydrofolate <=> Folate. Dihydrofolate + NAD+ <=> Folate + NADH + H+ (R02235, EC 1.5.1.3). Catalysed by dihydrofolate reductase: dfrA.
Folate => Tetrahydrofolate. Tetrahydrofolate + 2 NAD+ <=> Folate + 2 NADH + 2 H+ (R00937, EC 1.5.1.3). Catalysed by dihydrofolate reductase: dfrA.
Tetrahydrofolate <=> THF-L-glutamate. ATP + Tetrahydrofolate + L-Glutamate <=> ADP + Orthophosphate + THF-L-glutamate (R00942, EC 6.3.2.17). Catalysed by dihydrofolate synthase / folylpolyglutamate synthase: fgs.
Folate => Tetrahydrofolate. Tetrahydrofolate + 2 NADP+ <=> Folate + 2 NADPH + 2 H+ (R00940, EC 1.5.1.3). Catalysed by dihydrofolate reductase: dfrA.
Dihydrofolate <=> Folate. Dihydrofolate + NADP+ <=> Folate + NADPH + H+ (R02236, EC 1.5.1.3). Catalysed by dihydrofolate reductase: dfrA.
UDP-glucuronate <=> UDP-D-galacturonate (R01385, EC 5.1.3.6). Catalysed by UDP-glucuronate 4-epimerase: galE_2 (VO54_02543).
Thiamine => 5-(2-Hydroxyethyl)-4-methylthiazole + 4-Amino-5-hydroxymethyl-2-methylpyrimidine. Thiamine + H2O <=> 4-Amino-5-hydroxymethyl-2-methylpyrimidine + 5-(2-Hydroxyethyl)-4-methylthiazole + H+ (R02133, EC 3.5.99.2). Catalysed by thiaminase (transcriptional activator TenA): tenA (VO54_01429).
4-Amino-5-hydroxymethyl-2-methylpyrimidine => 4-Amino-2-methyl-5-(phosphooxymethyl)pyrimidine. ATP + 4-Amino-5-hydroxymethyl-2-methylpyrimidine <=> ADP + 4-Amino-2-methyl-5-(phosphooxymethyl)pyrimidine (R03471, EC 2.7.1.49). Catalysed by hydroxymethylpyrimidine/phosphomethylpyrimidine kinase: thiD.
5-(2-Hydroxyethyl)-4-methylthiazole => 4-Methyl-5-(2-phosphooxyethyl)thiazole. ATP + 5-(2-Hydroxyethyl)-4-methylthiazole <=> ADP + 4-Methyl-5-(2-phosphooxyethyl)thiazole (R04448, EC 2.7.1.50). Catalysed by hydroxyethylthiazole kinase: thiM (VO54_01426).
Enzyme N6-(dihydrolipoyl)lysine <=> Enzyme N6-(lipoyl)lysine. Enzyme N6-(dihydrolipoyl)lysine + NAD+ <=> Enzyme N6-(lipoyl)lysine + NADH + H+ (R07618, EC 1.8.1.4). Catalysed by dihydrolipoyl dehydrogenase: VO54_00177, lpd_1 (VO54_00321), lpd_2 (VO54_01751).
L-Methionine => S-Adenosyl-L-methionine. Orthophosphate + Diphosphate + S-Adenosyl-L-methionine <=> ATP + L-Methionine + H2O (R00177, EC 2.5.1.6). Catalysed by S-adenosylmethionine synthetase: metK (VO54_02868).
Nicotinamide => Nicotinate. Nicotinamide + H2O <=> Nicotinate + Ammonia (R01268, EC 3.5.1.19). Catalysed by nicotinamidase/pyrazinamidase: VO54_00699.
Nicotinate => Nicotinate D-ribonucleotide. Nicotinate D-ribonucleotide + Diphosphate + ADP + Orthophosphate <=> Nicotinate + 5-Phospho-alpha-D-ribose 1-diphosphate + ATP + H2O + H+ (R01724, EC 6.3.4.21). Catalysed by nicotinate phosphoribosyltransferase: pncB2 (VO54_02958).
Cob(I)alamin => Cobamide coenzyme. ATP + Cob(I)alamin <=> Triphosphate + Cobamide coenzyme (R01492, EC 2.5.1.17). Catalysed by cob(I)alamin adenosyltransferase: yvqK.
3-(4-Hydroxyphenyl)pyruvate => Homogentisate. 3-(4-Hydroxyphenyl)pyruvate + Oxygen <=> Homogentisate + CO2 (R02521, EC 1.13.11.27). Catalysed by 4-hydroxyphenylpyruvate dioxygenase: hpd (VO54_01261).
L-Cysteine => [Enzyme]-S-sulfanylcysteine. [Enzyme]-cysteine + L-Cysteine <=> [Enzyme]-S-sulfanylcysteine + L-Alanine (R07460, EC 2.8.1.7). Catalysed by cysteine desulfurase: iscS (VO54_01089).
7,8-Dihydrobiopterin => Tetrahydrobiopterin. Tetrahydrobiopterin + NADP+ <=> 7,8-Dihydrobiopterin + NADPH + H+ (R11765, EC 1.5.1.3). Catalysed by dihydrofolate reductase: dfrA.
THF-polyglutamate <=> THF-polyglutamate. ATP + THF-polyglutamate(n) + L-Glutamate <=> ADP + Orthophosphate + THF-polyglutamate(n+1) (R04241, EC 6.3.2.17). Catalysed by dihydrofolate synthase / folylpolyglutamate synthase: fgs.

This pathway is Biosynthesis of cofactors - Elizabethkingia miricola.
KEGG pathway elb01240
Class: Pathway map

Modules complete in this genome:
Tetrahydrofolate biosynthesis, GTP => THF (M00126)
Adenine ribonucleotide biosynthesis, IMP => ADP,ATP (M00049)
Pyrimidine ribonucleotide biosynthesis, UMP => UDP/UTP,CDP/CTP (M00052)
NAD biosynthesis, aspartate => quinolinate => NAD (M00115)
Pantothenate biosynthesis, valine/L-aspartate => pantothenate (M00119)
Coenzyme A biosynthesis, pantothenate => CoA (M00120)
Heme biosynthesis, plants and bacteria, glutamate => heme (M00121)
Biotin biosynthesis, pimeloyl-ACP/CoA => biotin (M00123)
Lipoic acid biosynthesis, plants and bacteria, octanoyl-ACP => dihydrolipoyl-E2/H (M00881)
